# Metabolic pathways - Yersinia massiliensis (part 7 of 9)
KEGG pathway yma01100
Organism: Yersinia massiliensis (Prokaryotes > Bacteria > Enterobacteria > Yersinia)
The steps and any description are KEGG's general ones. This genome's genes are matched to them by orthology.

Further reactions
  2-Methylprop-2-enoyl-CoA <=> (S)-3-Hydroxyisobutyryl-CoA. 2-Methylprop-2-enoyl-CoA + H2O <=> (S)-3-Hydroxyisobutyryl-CoA (R04224, EC 4.2.1.17). Catalysed by 3-hydroxyacyl-CoA dehydrogenase / enoyl-CoA hydratase / 3-hydroxybutyryl-CoA epimerase: fadJ; 3-hydroxyacyl-CoA dehydrogenase / enoyl-CoA hydratase / 3-hydroxybutyryl-CoA epimerase / enoyl-CoA isomerase: fadB.
  (S)-Methylmalonate semialdehyde <=> Propanoyl-CoA. (S)-Methylmalonate semialdehyde + CoA + NAD+ <=> Propanoyl-CoA + CO2 + NADH + H+ (R00935, EC 1.2.1.27). Catalysed by malonate-semialdehyde dehydrogenase (acetylating) / methylmalonate-semialdehyde dehydrogenase: mmsA.
  D-Phenylalanine <=> Phenylpyruvate. D-Phenylalanine + H2O + Quinone <=> Phenylpyruvate + Ammonia + Hydroquinone (R01374, EC 1.4.5.1). Catalysed by D-amino-acid dehydrogenase: DA391_10540.
  L-Phenylalanine <=> N-Acetyl-L-phenylalanine. Acetyl-CoA + L-Phenylalanine <=> CoA + N-Acetyl-L-phenylalanine (R00693, EC 2.3.1.53). Catalysed by L-phenylalanine/L-methionine N-acetyltransferase: DA391_00650.
  Itaconate <=> Itaconyl-CoA. ATP + Itaconate + CoA <=> ADP + Orthophosphate + Itaconyl-CoA (R02404, EC 6.2.1.5). Catalysed by succinyl-CoA synthetase alpha subunit: DA391_15580; succinyl-CoA synthetase beta subunit: DA391_15585.
  Glycerone phosphate <=> Methylglyoxal. Glycerone phosphate <=> Methylglyoxal + Orthophosphate (R01016, EC 4.2.3.3). Catalysed by methylglyoxal synthase: DA391_14175.
  2-Deoxy-5-keto-D-gluconic acid 6-phosphate <=> 2-Deoxy-5-keto-D-gluconic acid. 2-Deoxy-5-keto-D-gluconic acid + ATP <=> 2-Deoxy-5-keto-D-gluconic acid 6-phosphate + ADP (R05661, EC 2.7.1.92). Catalysed by 5-dehydro-2-deoxygluconokinase: iolC (DA391_00625).
  D-Ribulose 5-phosphate <=> D-Ribulose. ATP + D-Ribulose <=> ADP + D-Ribulose 5-phosphate (R01526, EC 2.7.1.16, 2.7.1.47). Catalysed by L-ribulokinase: DA391_11130; D-ribulokinase: DA391_01730.
  GTP <=> GMP. GTP + H2O <=> GMP + Diphosphate (R00426, EC 3.6.1.9). Catalysed by nucleoside triphosphate diphosphatase: DA391_18300.
  GTP <=> Guanosine 3'-diphosphate 5'-triphosphate. ATP + GTP <=> AMP + Guanosine 3'-diphosphate 5'-triphosphate (R00429, EC 2.7.6.5). Catalysed by GTP pyrophosphokinase: DA391_18305; GTP diphosphokinase / guanosine-3',5'-bis(diphosphate) 3'-diphosphatase: DA391_22705.
  Guanosine 3'-diphosphate 5'-triphosphate <=> Guanosine 3',5'-bis(diphosphate). Guanosine 3'-diphosphate 5'-triphosphate + H2O <=> Guanosine 3',5'-bis(diphosphate) + Orthophosphate (R03409, EC 3.6.1.11, 3.6.1.40). Catalysed by exopolyphosphatase / guanosine-5'-triphosphate,3'-diphosphate pyrophosphatase: DA391_06010, DA391_22025.
  Guanosine 3',5'-bis(diphosphate) <=> GDP. Guanosine 3',5'-bis(diphosphate) + H2O <=> GDP + Diphosphate (R00336, EC 3.1.7.2). Catalysed by GTP diphosphokinase / guanosine-3',5'-bis(diphosphate) 3'-diphosphatase: DA391_22705.
  GDP <=> GTP. GTP + Pyruvate <=> GDP + Phosphoenolpyruvate (R00430, EC 2.7.1.40). Catalysed by pyruvate kinase: DA391_11905, pyk.
  GTP <=> 3',5'-Cyclic GMP. GTP <=> 3',5'-Cyclic GMP + Diphosphate (R00434, EC 4.6.1.1). Catalysed by adenylate cyclase, class 1: DA391_21900; adenylate cyclase, class 2: cyaB (DA391_07360).
  3',5'-Cyclic GMP <=> GMP. 3',5'-Cyclic GMP + H2O <=> GMP (R01234, EC 3.1.4.17). Catalysed by 3',5'-cyclic-nucleotide phosphodiesterase: DA391_15660.
  GMP <=> Guanosine. ATP + Guanosine <=> ADP + GMP (R01228, EC 2.7.1.73). Catalysed by inosine kinase: DA391_16640.
  Guanine <=> GMP. GMP + Diphosphate <=> Guanine + 5-Phospho-alpha-D-ribose 1-diphosphate (R01229, EC 2.4.2.22, 2.4.2.8). Catalysed by hypoxanthine phosphoribosyltransferase: DA391_18465; xanthine phosphoribosyltransferase: DA391_17230.
  Xanthine <=> Xanthosine 5'-phosphate. Xanthosine 5'-phosphate + Diphosphate <=> Xanthine + 5-Phospho-alpha-D-ribose 1-diphosphate (R02142, EC 2.4.2.22, 2.4.2.8). Catalysed by hypoxanthine phosphoribosyltransferase: DA391_18465; xanthine phosphoribosyltransferase: DA391_17230.
  Xanthosine 5'-phosphate <=> Xanthosine. Xanthosine 5'-phosphate + H2O <=> Xanthosine + Orthophosphate (R02719, EC 3.1.3.5). Catalysed by 5'-nucleotidase: DA391_15795; 5'/3'-nucleotidase: DA391_18185; 5'-nucleotidase / UDP-sugar diphosphatase: ushA.
  Xanthosine <=> Xanthine. Xanthosine + Orthophosphate <=> Xanthine + alpha-D-Ribose 1-phosphate (R02297, EC 2.4.2.1). Catalysed by purine-nucleoside phosphorylase: DA391_08280; purine-nucleoside phosphorylase: deoD; purine/pyrimidine-nucleoside phosphorylase: DA391_17165.
  dGTP <=> dGMP. dGTP + H2O <=> dGMP + Diphosphate (R01855, EC 3.6.1.-). Catalysed by XTP/dITP diphosphohydrolase: DA391_04190.
  dGTP <=> Deoxyguanosine. dGTP + H2O <=> Deoxyguanosine + Triphosphate (R01856, EC 3.1.5.1). Catalysed by dGTPase: DA391_00315, DA391_18325.
  Deoxyguanosine <=> dGMP. dGMP + H2O <=> Deoxyguanosine + Orthophosphate (R01968, EC 3.1.3.5, 3.1.3.89). Catalysed by 5'-nucleotidase: DA391_15795; 5'/3'-nucleotidase: DA391_18185; 5'-nucleotidase: DA391_09590; 5'-deoxynucleotidase: DA391_15350; 5'-nucleotidase / UDP-sugar diphosphatase: ushA.
  Deoxyguanosine <=> Guanine. Deoxyguanosine + Orthophosphate <=> Guanine + 2-Deoxy-D-ribose 1-phosphate (R01969, EC 2.4.2.1). Catalysed by purine-nucleoside phosphorylase: DA391_08280; purine-nucleoside phosphorylase: deoD.
  GTP <=> dGTP. GTP + Formate <=> dGTP + CO2 + H2O (R11633, EC 1.1.98.6). Catalysed by ribonucleoside-triphosphate reductase (formate): DA391_19620.
  Dihydrofolate <=> Folate. Dihydrofolate + NAD+ <=> Folate + NADH + H+ (R02235, EC 1.5.1.3). Catalysed by dihydrofolate reductase: DA391_18905.
  Folate <=> Tetrahydrofolate. Tetrahydrofolate + 2 NAD+ <=> Folate + 2 NADH + 2 H+ (R00937, EC 1.5.1.3). Catalysed by dihydrofolate reductase: DA391_18905.
  Tetrahydrofolate <=> 10-Formyltetrahydrofolate. 10-Formyltetrahydrofolate + H2O <=> Formate + Tetrahydrofolate (R00944, EC 3.5.1.10). Catalysed by formyltetrahydrofolate deformylase: purU (DA391_10705).
  Folinic acid <=> 5,10-Methenyltetrahydrofolate. ATP + Folinic acid + H+ <=> ADP + Orthophosphate + 5,10-Methenyltetrahydrofolate (R02301, EC 6.3.3.2). Catalysed by 5-formyltetrahydrofolate cyclo-ligase: DA391_04350.
  Tetrahydrofolate <=> 10-Formyltetrahydrofolate. L-Methionyl-tRNA + 10-Formyltetrahydrofolate <=> Tetrahydrofolate + N-Formylmethionyl-tRNA (R03940, EC 2.1.2.9). Catalysed by methionyl-tRNA formyltransferase: DA391_01395.
  Tetrahydrofolate <=> 5,10-Methenyltetrahydrofolate. 5'-Phosphoribosylglycinamide + 5,10-Methenyltetrahydrofolate + H2O <=> 5'-Phosphoribosyl-N-formylglycinamide + Tetrahydrofolate (R04326, EC 2.1.2.2). Catalysed by phosphoribosylglycinamide formyltransferase 1: DA391_06040.
  Folate <=> Tetrahydrofolate. Tetrahydrofolate + 2 NADP+ <=> Folate + 2 NADPH + 2 H+ (R00940, EC 1.5.1.3). Catalysed by dihydrofolate reductase: DA391_18905.
  Dihydrofolate <=> Folate. Dihydrofolate + NADP+ <=> Folate + NADPH + H+ (R02236, EC 1.5.1.3). Catalysed by dihydrofolate reductase: DA391_18905.
  L-Methionine <=> Methanethiol. O-Acetyl-L-homoserine + Methanethiol <=> L-Methionine + Acetate (R00651, EC 2.5.1.49). Catalysed by O-acetylhomoserine (thiol)-lyase: DA391_09875.
  Thiosulfate <=> Sulfite. Thiosulfate + Cyanide ion <=> Sulfite + Thiocyanate (R01931, EC 2.8.1.1). Catalysed by thiosulfate/3-mercaptopyruvate sulfurtransferase: DA391_06280, DA391_07430; thiosulfate sulfurtransferase: DA391_00740.
  P1,P4-Bis(5'-adenosyl)tetraphosphate <=> ADP. P1,P4-Bis(5'-adenosyl)tetraphosphate + H2O <=> 2 ADP (R00125, EC 3.6.1.41). Catalysed by bis(5'-nucleosyl)-tetraphosphatase (symmetrical): apaH (DA391_18900).
  AMP <=> Adenine. AMP + H2O <=> Adenine + D-Ribose 5-phosphate (R00182, EC 3.2.2.4). Catalysed by AMP nucleosidase: DA391_11345; pyrimidine/purine-5'-nucleotide nucleosidase: DA391_04785.
  Adenosine <=> Adenine. Adenosine + Orthophosphate <=> Adenine + alpha-D-Ribose 1-phosphate (R01561, EC 2.4.2.1). Catalysed by purine-nucleoside phosphorylase: DA391_08280; purine-nucleoside phosphorylase: deoD; purine-nucleoside/S-methyl-5'-thioadenosine phosphorylase / adenosine deaminase: DA391_17460; purine/pyrimidine-nucleoside phosphorylase: DA391_17165.
  AMP <=> Adenine. AMP + Diphosphate <=> Adenine + 5-Phospho-alpha-D-ribose 1-diphosphate (R00190, EC 2.4.2.7). Catalysed by adenine phosphoribosyltransferase: DA391_16720.
  ATP <=> AMP. ATP + H2O <=> AMP + Diphosphate (R00087, EC 3.6.1.9). Catalysed by nucleoside triphosphate diphosphatase: DA391_18300.
  ATP <=> 3',5'-Cyclic AMP. ATP <=> 3',5'-Cyclic AMP + Diphosphate (R00089, EC 4.6.1.1). Catalysed by adenylate cyclase, class 1: DA391_21900; adenylate cyclase, class 2: cyaB.
  3',5'-Cyclic AMP <=> AMP. 3',5'-Cyclic AMP + H2O <=> AMP (R00191, EC 3.1.4.17, 3.1.4.53). Catalysed by 3',5'-cyclic-nucleotide phosphodiesterase: DA391_15660; 3',5'-cyclic-AMP phosphodiesterase: DA391_02825.
  dATP <=> dADP. dATP + Pyruvate <=> dADP + Phosphoenolpyruvate (R01138, EC 2.7.1.40). Catalysed by pyruvate kinase: DA391_11905, pyk.
  dADP <=> dAMP. ATP + dAMP <=> ADP + dADP (R01547, EC 2.7.4.3). Catalysed by adenylate kinase: DA391_16695.
  dAMP <=> Deoxyadenosine. dAMP + H2O <=> Deoxyadenosine + Orthophosphate (R02088, EC 3.1.3.5, 3.1.3.89). Catalysed by 5'-nucleotidase: DA391_15795; 5'/3'-nucleotidase: DA391_18185; 5'-nucleotidase: DA391_09590; 5'-deoxynucleotidase: DA391_15350; 5'-nucleotidase / UDP-sugar diphosphatase: ushA.
  Deoxyadenosine <=> Deoxyinosine. Deoxyadenosine + H2O <=> Deoxyinosine + Ammonia (R02556, EC 3.5.4.4). Catalysed by adenosine deaminase: DA391_11165.
  Deoxyadenosine <=> Adenine. Deoxyadenosine + Orthophosphate <=> Adenine + 2-Deoxy-D-ribose 1-phosphate (R02557, EC 2.4.2.1). Catalysed by purine-nucleoside phosphorylase: DA391_08280; purine-nucleoside phosphorylase: deoD.
  ATP <=> dATP. ATP + Formate <=> dATP + CO2 + H2O (R11634, EC 1.1.98.6). Catalysed by ribonucleoside-triphosphate reductase (formate): DA391_19620.
  Dimethyl sulfide <=> Dimethyl sulfoxide. Dimethyl sulfide + Menaquinone + H2O <=> Dimethyl sulfoxide + Menaquinol (R09501, EC 1.8.5.3). Catalysed by anaerobic dimethyl sulfoxide reductase subunit B: dmsB (DA391_06680), dmsB (DA391_17695); anaerobic dimethyl sulfoxide reductase subunit C: DA391_06675, DA391_17690.
  L-Methionine <=> L-Methionine S-oxide. L-Methionine + Thioredoxin disulfide + H2O <=> L-Methionine S-oxide + Thioredoxin (R02025, EC 1.8.4.14). Catalysed by L-methionine (R)-S-oxide reductase: DA391_10295.
  Cob(I)yrinate a,c diamide <=> Adenosyl cobyrinate a,c diamide. Cob(I)yrinate a,c diamide + ATP <=> Adenosyl cobyrinate a,c diamide + Triphosphate (R05220, EC 2.5.1.17). Catalysed by cob(I)alamin adenosyltransferase: cobO.
  1-(5'-Phosphoribosyl)-5-amino-4-imidazolecarboxamide <=> 5-Amino-4-imidazolecarboxyamide. 1-(5'-Phosphoribosyl)-5-amino-4-imidazolecarboxamide + Diphosphate <=> 5-Amino-4-imidazolecarboxyamide + 5-Phospho-alpha-D-ribose 1-diphosphate (R04378, EC 2.4.2.7). Catalysed by adenine phosphoribosyltransferase: DA391_16720.
  IMP <=> Inosine. ATP + Inosine <=> ADP + IMP (R01131, EC 2.7.1.73). Catalysed by inosine kinase: DA391_16640.
  Hypoxanthine <=> Deoxyinosine. Deoxyinosine + Orthophosphate <=> Hypoxanthine + 2-Deoxy-D-ribose 1-phosphate (R02748, EC 2.4.2.1). Catalysed by purine-nucleoside phosphorylase: DA391_08280; purine-nucleoside phosphorylase: deoD.
  IMP <=> Hypoxanthine. IMP + Diphosphate <=> Hypoxanthine + 5-Phospho-alpha-D-ribose 1-diphosphate (R01132, EC 2.4.2.8). Catalysed by hypoxanthine phosphoribosyltransferase: DA391_18465.
  IMP <=> GMP. IMP + Ammonia + NADP+ <=> GMP + NADPH + H+ (R01134, EC 1.7.1.7). Catalysed by GMP reductase: DA391_18580.
  Dimethylallyl diphosphate <=> tRNA containing 6-isopentenyladenosine. Dimethylallyl diphosphate + tRNA adenine <=> Diphosphate + tRNA containing 6-isopentenyladenosine (R01122, EC 2.5.1.75). Catalysed by tRNA dimethylallyltransferase: DA391_20390.
  3-Methyl-2-oxobutanoic acid <=> L-Valine. L-Valine + Pyruvate <=> 3-Methyl-2-oxobutanoic acid + L-Alanine (R01215, EC 2.6.1.66). Catalysed by valine--pyruvate aminotransferase: DA391_00075; alanine-synthesizing transaminase: DA391_15340.
  2-Oxobutanoate <=> Propanoyl-CoA. 2-Oxobutanoate + CoA <=> Propanoyl-CoA + Formate (R06987, EC 2.3.1.54). Catalysed by formate C-acetyltransferase: pflB.
  alpha-D-Glucose <=> D-Fructose (R00878, EC 5.3.1.5). Catalysed by xylose isomerase: xylA (DA391_00280).
  D-Fructose <=> D-Fructose 6-phosphate. ATP + D-Fructose <=> ADP + D-Fructose 6-phosphate (R00760, EC 2.7.1.4). Catalysed by fructokinase: DA391_03050, DA391_16385, DA391_17155.
  D-Fructose 1-phosphate <=> Glycerone phosphate. D-Fructose 1-phosphate <=> Glycerone phosphate + D-Glyceraldehyde (R02568, EC 4.1.2.13). Catalysed by fructose-bisphosphate aldolase, class II: DA391_04310.
  D-Fructose 1-phosphate <=> D-Fructose 1,6-bisphosphate. ATP + D-Fructose 1-phosphate <=> ADP + D-Fructose 1,6-bisphosphate (R13203, EC 2.7.1.56). Catalysed by 1-phosphofructokinase: DA391_14805.
  D-Mannose <=> D-Mannose 6-phosphate. Protein N(pi)-phospho-L-histidine + D-Mannose <=> Protein histidine + D-Mannose 6-phosphate (R02630, EC 2.7.1.191). Catalysed by mannose PTS system EIIAB component: DA391_10075; mannose PTS system EIIC component: DA391_10070; mannose PTS system EIID component: DA391_10065.
  D-Fructose <=> D-Fructose 1-phosphate. Protein N(pi)-phospho-L-histidine + D-Fructose <=> Protein histidine + D-Fructose 1-phosphate (R03232, EC 2.7.1.202). Catalysed by fructose PTS system EIIBC or EIIC component: DA391_14800.
  alpha-D-Glucose <=> beta-D-Glucose (R01602, EC 5.1.3.3). Catalysed by aldose 1-epimerase: galM.
  beta-D-Glucose <=> beta-D-Glucose 6-phosphate. ATP + beta-D-Glucose <=> ADP + beta-D-Glucose 6-phosphate (R01600, EC 2.7.1.2). Catalysed by glucokinase: DA391_06570.
  alpha-D-Glucose 6-phosphate <=> alpha-D-Glucose. Protein N(pi)-phospho-L-histidine + D-Glucose <=> Protein histidine + alpha-D-Glucose 6-phosphate (R02738, EC 2.7.1.199). Catalysed by sugar PTS system EIIA component: DA391_06430; glucose PTS system EIICB or EIICBA component: DA391_13485; maltose/glucose PTS system EIICB component: DA391_11175, DA391_13795.
  CTP <=> CMP. CTP + H2O <=> CMP + Diphosphate (R00515, EC 3.6.1.65, 3.6.1.9, 3.6.1.-). Catalysed by nucleoside triphosphate diphosphatase: DA391_18300; nucleoside triphosphate pyrophosphatase: DA391_01850; (d)CTP diphosphatase: DA391_10675.
  CMP <=> Cytosine. CMP + H2O <=> Cytosine + D-Ribose 5-phosphate (R00510, EC 3.2.2.10). Catalysed by pyrimidine/purine-5'-nucleotide nucleosidase: DA391_04785.
  CMP <=> Cytidine. CMP + H2O <=> Cytidine + Orthophosphate (R00511, EC 3.1.3.5, 3.1.3.-). Catalysed by 5'-nucleotidase: DA391_15795; 5'/3'-nucleotidase: DA391_18185; pyrimidine 5'-nucleotidase: DA391_11385; 5'-nucleotidase / UDP-sugar diphosphatase: ushA.
  Cytidine <=> Uridine. Cytidine + H2O <=> Uridine + Ammonia (R01878, EC 3.5.4.5). Catalysed by cytidine deaminase: DA391_07795.
  Uracil <=> Cytosine. Cytosine + H2O <=> Uracil + Ammonia (R00974, EC 3.5.4.1). Catalysed by cytosine/creatinine deaminase: DA391_00975.
  Uracil <=> Pseudouridine 5'-phosphate. Uracil + D-Ribose 5-phosphate <=> Pseudouridine 5'-phosphate + H2O (R01055, EC 4.2.1.70). Catalysed by pseudouridylate synthase: DA391_16410.
  Cytidine <=> Cytosine. Cytidine + Orthophosphate <=> Cytosine + alpha-D-Ribose 1-phosphate (R02296, EC 2.4.2.2). Catalysed by purine/pyrimidine-nucleoside phosphorylase: DA391_17165.
  CMP <=> Cytidine. ATP + Cytidine <=> ADP + CMP (R00513, EC 2.7.1.48). Catalysed by uridine kinase: DA391_07835.
  CMP <=> Cytidine. UTP + Cytidine <=> UDP + CMP (R00516). Catalysed by uridine kinase: DA391_07835.
  CMP <=> Cytidine. GTP + Cytidine <=> GDP + CMP (R00517, EC 2.7.1.48). Catalysed by uridine kinase: DA391_07835.
  CMP <=> Cytidine. dATP + Cytidine <=> dADP + CMP (R01548). Catalysed by uridine kinase: DA391_07835.
  CMP <=> Cytidine. dGTP + Cytidine <=> dGDP + CMP (R02091). Catalysed by uridine kinase: DA391_07835.
  CMP <=> Cytidine. dCTP + Cytidine <=> dCDP + CMP (R02371). Catalysed by uridine kinase: DA391_07835.
  CMP <=> Cytidine. dUTP + Cytidine <=> dUDP + CMP (R02372). Catalysed by uridine kinase: DA391_07835.
  CDP <=> CMP. ATP + CMP <=> ADP + CDP (R00512, EC 2.7.4.25). Catalysed by CMP/dCMP kinase: DA391_14405.
  dCTP <=> dCMP. dCTP + H2O <=> dCMP + Diphosphate (R01668, EC 3.6.1.65). Catalysed by (d)CTP diphosphatase: DA391_10675.
  dCTP <=> dUTP. dCTP + H2O <=> dUTP + Ammonia (R02325, EC 3.5.4.13). Catalysed by dCTP deaminase: DA391_07840.
  dUDP <=> dUMP. ATP + dUMP <=> ADP + dUDP (R02098, EC 2.7.4.9). Catalysed by dTMP kinase: DA391_13500.
  dUTP <=> UTP. UTP + Formate <=> dUTP + CO2 + H2O (R11635, EC 1.1.98.6). Catalysed by ribonucleoside-triphosphate reductase (formate): DA391_19620.
  CTP <=> dCTP. CTP + Formate <=> dCTP + CO2 + H2O (R11636, EC 1.1.98.6). Catalysed by ribonucleoside-triphosphate reductase (formate): DA391_19620.
  L-Serine <=> D-Serine (R00589, EC 5.1.1.10). Catalysed by amino-acid racemase: DA391_07030.
  D-Serine <=> Pyruvate. D-Serine <=> Pyruvate + Ammonia (R00221, EC 4.3.1.18). Catalysed by D-serine dehydratase: DA391_17905.
  L-Serine <=> Dehydroalanine. L-Serine <=> Dehydroalanine + H2O (R00590, EC 4.3.1.17). Catalysed by L-serine dehydratase: DA391_10090, DA391_14710.
  L-Serine <=> L-Cysteine. L-Serine + Hydrogen sulfide <=> L-Cysteine + H2O (R00891, EC 4.2.1.22). Catalysed by cystathionine beta-synthase: DA391_14720.
  L-Serine <=> 5,10-Methylenetetrahydromethanopterin. L-Serine + 5,6,7,8-Tetrahydromethanopterin <=> 5,10-Methylenetetrahydromethanopterin + Glycine + H2O (R09099, EC 2.1.2.1). Catalysed by glycine hydroxymethyltransferase: DA391_05640.
  D-Glycerate <=> 2-Hydroxy-3-oxopropanoate. D-Glycerate + NAD+ <=> 2-Hydroxy-3-oxopropanoate + NADH + H+ (R01745, EC 1.1.1.60). Catalysed by 2-hydroxy-3-oxopropionate reductase: DA391_20600.
  D-Glycerate <=> 2-Hydroxy-3-oxopropanoate. D-Glycerate + NADP+ <=> 2-Hydroxy-3-oxopropanoate + NADPH + H+ (R01747, EC 1.1.1.60). Catalysed by 2-hydroxy-3-oxopropionate reductase: DA391_20600.
  Chitobiose <=> N-Acetyl-D-glucosamine. Chitobiose + H2O <=> 2 N-Acetyl-D-glucosamine (R00022, EC 3.2.1.52). Catalysed by beta-N-acetylhexosaminidase: DA391_13450, DA391_18090; hexosaminidase: DA391_15755.
  Uroporphyrinogen I <=> Coproporphyrinogen I. Uroporphyrinogen I <=> Coproporphyrinogen I + 4 CO2 (R04972, EC 4.1.1.37). Catalysed by uroporphyrinogen decarboxylase: DA391_21330.
  Heme <=> Heme O. Heme + H2O + trans,trans-Farnesyl diphosphate <=> Heme O + Diphosphate (R07411, EC 2.5.1.141). Catalysed by heme o synthase: DA391_16985.
  Hydroxyproline <=> L-1-Pyrroline-3-hydroxy-5-carboxylate. Hydroxyproline + NAD+ <=> L-1-Pyrroline-3-hydroxy-5-carboxylate + NADH + H+ (R03291, EC 1.5.1.2). Catalysed by pyrroline-5-carboxylate reductase: DA391_04205.
  Hydroxyproline <=> L-1-Pyrroline-3-hydroxy-5-carboxylate. Hydroxyproline + NADP+ <=> L-1-Pyrroline-3-hydroxy-5-carboxylate + NADPH + H+ (R03293, EC 1.5.1.2). Catalysed by pyrroline-5-carboxylate reductase: DA391_04205.
  alpha-D-Ribose 1-phosphate <=> D-Ribose 5-phosphate (R01057, EC 5.4.2.2, 5.4.2.7). Catalysed by phosphoglucomutase: DA391_15715; phosphopentomutase: DA391_16775, deoB (DA391_19215).
  UMP <=> UTP. UTP + H2O <=> UMP + Diphosphate (R00662, EC 3.6.1.9, 3.6.1.-). Catalysed by nucleoside triphosphate diphosphatase: DA391_18300; nucleoside triphosphate pyrophosphatase: DA391_01850; UTP pyrophosphatase: DA391_02395.
  UMP <=> Uridine. UMP + H2O <=> Uridine + Orthophosphate (R00963, EC 3.1.3.5, 3.1.3.-). Catalysed by 5'-nucleotidase: DA391_15795; 5'/3'-nucleotidase: DA391_18185; pyrimidine 5'-nucleotidase: DA391_11385; 5'-nucleotidase / UDP-sugar diphosphatase: ushA.
  UMP <=> Uracil. UMP + Diphosphate <=> Uracil + 5-Phospho-alpha-D-ribose 1-diphosphate (R00966, EC 2.4.2.9). Catalysed by uracil phosphoribosyltransferase: DA391_06055.
  UMP <=> Uridine. UTP + Uridine <=> UDP + UMP (R00967). Catalysed by uridine kinase: DA391_07835.
  UMP <=> Uridine. GTP + Uridine <=> GDP + UMP (R00968, EC 2.7.1.48). Catalysed by uridine kinase: DA391_07835.
  UMP <=> Uridine. ITP + Uridine <=> IDP + UMP (R00970). Catalysed by uridine kinase: DA391_07835.
  UMP <=> Uridine. dGTP + Uridine <=> dGDP + UMP (R01880). Catalysed by uridine kinase: DA391_07835.
  UMP <=> Uridine. dTTP + Uridine <=> dTDP + UMP (R02097). Catalysed by uridine kinase: DA391_07835.
  UMP <=> Uridine. dCTP + Uridine <=> dCDP + UMP (R02327). Catalysed by uridine kinase: DA391_07835.
  UMP <=> Uridine. dUTP + Uridine <=> dUDP + UMP (R02332). Catalysed by uridine kinase: DA391_07835.
  UMP <=> Uracil. UMP + H2O <=> Uracil + D-Ribose 5-phosphate (R12955, EC 3.2.2.10). Catalysed by pyrimidine/purine-5'-nucleotide nucleosidase: DA391_04785.
  Riboflavin <=> FMN. FMN + H2O <=> Riboflavin + Orthophosphate (R00548, EC 3.1.3.102, 3.1.3.2). Catalysed by 4-phytase / acid phosphatase: DA391_08650; acid phosphatase (class A): DA391_03580; FMN hydrolase / 5-amino-6-(5-phospho-D-ribitylamino)uracil phosphatase: DA391_13010; FMN hydrolase / 5-amino-6-(5-phospho-D-ribitylamino)uracil phosphatase: DA391_21870.
  Thiamin diphosphate <=> Thiamin monophosphate. Thiamin diphosphate + H2O <=> Thiamin monophosphate + Orthophosphate (R00615, EC 3.6.1.-). Catalysed by ribosome biogenesis GTPase / thiamine phosphate phosphatase: DA391_20445.
  Thiamin diphosphate <=> Thiamin triphosphate. Thiamin diphosphate + ADP <=> Thiamin triphosphate + AMP (R11319, EC 2.7.4.3). Catalysed by adenylate kinase: DA391_16695.
  Inositol 1-phosphate <=> myo-Inositol. Inositol 1-phosphate + H2O <=> myo-Inositol + Orthophosphate (R01185, EC 3.1.3.25). Catalysed by myo-inositol-1(or 4)-monophosphatase: DA391_05665.
  myo-Inositol <=> 2,4,6/3,5-Pentahydroxycyclohexanone. myo-Inositol + NAD+ <=> 2,4,6/3,5-Pentahydroxycyclohexanone + NADH + H+ (R01183, EC 1.1.1.18). Catalysed by myo-inositol 2-dehydrogenase / D-chiro-inositol 1-dehydrogenase: DA391_00635.
  2,4,6/3,5-Pentahydroxycyclohexanone <=> 3D-3,5/4-Trihydroxycyclohexane-1,2-dione. 2,4,6/3,5-Pentahydroxycyclohexanone <=> 3D-3,5/4-Trihydroxycyclohexane-1,2-dione + H2O (R02782, EC 4.2.1.44). Catalysed by inosose dehydratase: iolE (DA391_00640).
  3D-3,5/4-Trihydroxycyclohexane-1,2-dione <=> 5-Deoxy-D-glucuronate. 3D-3,5/4-Trihydroxycyclohexane-1,2-dione + H2O <=> 5-Deoxy-D-glucuronate (R08603, EC 3.7.1.22). Catalysed by 3D-(3,5/4)-trihydroxycyclohexane-1,2-dione acylhydrolase (decyclizing): iolD (DA391_00630).
  5-Deoxy-D-glucuronate <=> 2-Deoxy-5-keto-D-gluconic acid (R08503, EC 5.3.1.30). Catalysed by 5-deoxy-glucuronate isomerase: iolB (DA391_00615).
  Menaquinone <=> Menaquinol. Menaquinone + H+ + NADH <=> Menaquinol + NAD+ (R02964, EC 1.6.5.2). Catalysed by NAD(P)H dehydrogenase (quinone): DA391_09440; NAD(P)H dehydrogenase (quinone): DA391_09880.
  2-Polyprenyl-6-methoxyphenol <=> 2-Polyprenyl-6-methoxy-1,4-benzoquinone. 2-Polyprenyl-6-methoxyphenol + Oxygen <=> 2-Polyprenyl-6-methoxy-1,4-benzoquinone + H2O (R08773, EC 1.14.13.-). Catalysed by 2-octaprenyl-6-methoxyphenol hydroxylase: DA391_04375.
  2-Polyprenyl-6-methoxy-1,4-benzoquinone <=> 2-Polyprenyl-3-methyl-6-methoxy-1,4-benzoquinone. 2-Polyprenyl-6-methoxy-1,4-benzoquinone + S-Adenosyl-L-methionine <=> 2-Polyprenyl-3-methyl-6-methoxy-1,4-benzoquinone + S-Adenosyl-L-homocysteine (R08774). Catalysed by demethylmenaquinone methyltransferase / 2-methoxy-6-polyprenyl-1,4-benzoquinol methylase: DA391_21565.
  2-Polyprenyl-3-methyl-6-methoxy-1,4-benzoquinone <=> 2-Polyprenyl-3-methyl-5-hydroxy-6-methoxy-1,4-benzoquinone. 2-Polyprenyl-3-methyl-6-methoxy-1,4-benzoquinone + Reduced acceptor + Oxygen <=> 2-Polyprenyl-3-methyl-5-hydroxy-6-methoxy-1,4-benzoquinone + Acceptor + H2O (R08775, EC 1.14.13.-). Catalysed by 3-demethoxyubiquinol 3-hydroxylase: DA391_15835.
  Links Ubiquinol and Ubiquinone. 2 Ubiquinol + Oxygen + 4 H+ <=> 2 Ubiquinone + 2 H2O + 4 H+ (R11325, EC 7.1.1.7). Catalysed by cytochrome bd ubiquinol oxidase subunit I: DA391_12800, DA391_15570; cytochrome bd ubiquinol oxidase subunit II: cydB (DA391_12805), cydB (DA391_15565).
  Links Ubiquinol and Ubiquinone. 2 Ubiquinol + Oxygen + 8 H+ <=> 2 Ubiquinone + 2 H2O + 8 H+ (R11335, EC 7.1.1.3). Catalysed by cytochrome o ubiquinol oxidase subunit II: DA391_16965; cytochrome o ubiquinol oxidase subunit I: DA391_16970.
  meso-2,6-Diaminoheptanedioate <=> UDP-N-acetylmuramoyl-L-alanyl-gamma-D-glutamyl-meso-2,6-diaminopimelate. ATP + UDP-N-acetylmuramoyl-L-alanyl-D-glutamate + meso-2,6-Diaminoheptanedioate <=> ADP + Orthophosphate + UDP-N-acetylmuramoyl-L-alanyl-gamma-D-glutamyl-meso-2,6-diaminopimelate (R02788, EC 6.3.2.13). Catalysed by UDP-N-acetylmuramoyl-L-alanyl-D-glutamate--2,6-diaminopimelate ligase: DA391_18680.
  UDP-N-acetylmuramoyl-L-alanyl-gamma-D-glutamyl-meso-2,6-diaminopimelate <=> UDP-N-acetylmuramoyl-L-alanyl-D-glutamyl-6-carboxy-L-lysyl-D-alanyl-D-alanine. ATP + UDP-N-acetylmuramoyl-L-alanyl-gamma-D-glutamyl-meso-2,6-diaminopimelate + D-Alanyl-D-alanine <=> ADP + Orthophosphate + UDP-N-acetylmuramoyl-L-alanyl-D-glutamyl-6-carboxy-L-lysyl-D-alanyl-D-alanine (R04617, EC 6.3.2.10). Catalysed by UDP-N-acetylmuramoyl-tripeptide--D-alanyl-D-alanine ligase: DA391_18675.
  UDP-N-acetylmuramoyl-L-alanyl-D-glutamyl-6-carboxy-L-lysyl-D-alanyl-D-alanine <=> Undecaprenyl-diphospho-N-acetylmuramoyl-L-alanyl-D-glutamyl-meso-2,6-diaminopimeloyl-D-alanyl-D-alanine. UDP-N-acetylmuramoyl-L-alanyl-D-glutamyl-6-carboxy-L-lysyl-D-alanyl-D-alanine + di-trans,poly-cis-Undecaprenyl phosphate <=> UMP + Undecaprenyl-diphospho-N-acetylmuramoyl-L-alanyl-D-glutamyl-meso-2,6-diaminopimeloyl-D-alanyl-D-alanine (R05630, EC 2.7.8.13). Catalysed by phospho-N-acetylmuramoyl-pentapeptide-transferase: DA391_18670.
  Undecaprenyl-diphospho-N-acetylmuramoyl-L-alanyl-D-glutamyl-meso-2,6-diaminopimeloyl-D-alanyl-D-alanine <=> Undecaprenyl-diphospho-N-acetylmuramoyl-(N-acetylglucosamine)-L-alanyl-D-glutamyl-meso-2,6-diaminopimeloyl-D-alanyl-D-alanine. Undecaprenyl-diphospho-N-acetylmuramoyl-L-alanyl-D-glutamyl-meso-2,6-diaminopimeloyl-D-alanyl-D-alanine + UDP-N-acetyl-alpha-D-glucosamine <=> Undecaprenyl-diphospho-N-acetylmuramoyl-(N-acetylglucosamine)-L-alanyl-D-glutamyl-meso-2,6-diaminopimeloyl-D-alanyl-D-alanine + UDP (R05032, EC 2.4.1.227). Catalysed by UDP-N-acetylglucosamine--N-acetylmuramyl-(pentapeptide) pyrophosphoryl-undecaprenol N-acetylglucosamine transferase: murG (DA391_18655).
  UDP-glucose <=> D-Glucose 1-phosphate. UDP-glucose + H2O <=> UMP + D-Glucose 1-phosphate (R00287, EC 3.6.1.9). Catalysed by nucleoside triphosphate diphosphatase: DA391_18300.
  Sucrose <=> D-Glucose + D-Fructose. Sucrose + H2O <=> D-Fructose + D-Glucose (R00801, EC 3.2.1.20, 3.2.1.26). Catalysed by alpha-glucosidase: DA391_04515, DA391_17115; beta-fructofuranosidase: DA391_16390.
  alpha,alpha'-Trehalose 6-phosphate <=> D-Glucose. H2O + alpha,alpha'-Trehalose 6-phosphate <=> D-Glucose + D-Glucose 6-phosphate (R00837, EC 3.2.1.93). Catalysed by trehalose-6-phosphate hydrolase: treC (DA391_02005).
  UDP-glucose <=> Cellulose. UDP-glucose + Cellulose <=> UDP + Cellulose (R02889, EC 2.4.1.12). Catalysed by cellulose synthase (UDP-forming): bcsA (DA391_20680).
  5-Dehydro-4-deoxy-D-glucarate <=> 2-Hydroxy-3-oxopropanoate. 5-Dehydro-4-deoxy-D-glucarate <=> Pyruvate + 2-Hydroxy-3-oxopropanoate (R02754, EC 4.1.2.20). Catalysed by 2-dehydro-3-deoxyglucarate aldolase: DA391_20605.
  3-Dehydro-L-gulonate <=> (4R,5S)-4,5,6-Trihydroxy-2,3-dioxohexanoate. 3-Dehydro-L-gulonate + NAD+ <=> (4R,5S)-4,5,6-Trihydroxy-2,3-dioxohexanoate + NADH + H+ (R02637, EC 1.1.1.130). Catalysed by 3-dehydro-L-gulonate 2-dehydrogenase: DA391_10455.
  3-Dehydro-L-gulonate <=> (4R,5S)-4,5,6-Trihydroxy-2,3-dioxohexanoate. 3-Dehydro-L-gulonate + NADP+ <=> (4R,5S)-4,5,6-Trihydroxy-2,3-dioxohexanoate + NADPH + H+ (R02639, EC 1.1.1.130). Catalysed by 3-dehydro-L-gulonate 2-dehydrogenase: DA391_10455.
  3-Dehydro-L-gulonate <=> 3-Dehydro-L-gulonate 6-phosphate. 3-Dehydro-L-gulonate + ATP <=> 3-Dehydro-L-gulonate 6-phosphate + ADP (R07127, EC 2.7.1.53). Catalysed by L-xylulokinase: DA391_10450, DA391_17775.
  L-Xylulose <=> L-Xylulose 5-phosphate. ATP + L-Xylulose <=> ADP + L-Xylulose 5-phosphate (R01901, EC 2.7.1.53). Catalysed by L-xylulokinase: DA391_10450, DA391_17775.
  L-Xylulose <=> L-Xylulose 1-phosphate. ATP + L-Xylulose <=> ADP + L-Xylulose 1-phosphate (R01902, EC 2.7.1.5). Catalysed by rhamnulokinase: DA391_19145.
  L-Xylulose 1-phosphate <=> Glycolaldehyde. L-Xylulose 1-phosphate <=> Glycerone phosphate + Glycolaldehyde (R01785, EC 4.1.2.19). Catalysed by rhamnulose-1-phosphate aldolase: rhaD (DA391_19155).
  L-Arabinose <=> L-Ribulose (R01761, EC 5.3.1.4). Catalysed by L-arabinose isomerase: DA391_11125.
  O-Succinyl-L-homoserine <=> 2-Oxobutanoate. O-Succinyl-L-homoserine + H2O <=> 2-Oxobutanoate + Succinate + Ammonia (R00999, EC 2.5.1.48). Catalysed by cystathionine gamma-synthase: DA391_22370.
  O-Succinyl-L-homoserine <=> L-Homocysteine. O-Succinyl-L-homoserine + Hydrogen sulfide <=> L-Homocysteine + Succinate (R01288, EC 2.5.1.48). Catalysed by cystathionine gamma-synthase: DA391_22370.
  Indolepyruvate <=> Indole-3-acetaldehyde. Indolepyruvate <=> Indole-3-acetaldehyde + CO2 (R01974, EC 4.1.1.74). Catalysed by indolepyruvate decarboxylase: DA391_06555.
